MetaCyc:L-arginine degradation VI (arginase 2 pathway) in Arabidopsis thaliana
Subsystem of Model Exported from COBRA Toolbox (emilpaulitz/PCM), a genome-scale metabolic model of Arabidopsis thaliana. It holds 3 reactions and 4 genes.

- L-glutamic <=> H2O, water + H+, proton + (S)-1-pyrroline-5-carboxylate in the chloroplast. (spontaneous), no gene assigned.
- H2O, water + L-Arginine <=> L-Ornithine + Urea in the chloroplast. L-arginine amidinohydrolase (EC 3.5.3.1), encoded by ARGAH2. Imported from aragem model, gpr from Uniprot
- alpha-Ketoglutarate, 2-Oxoglutarate + L-Ornithine + H+, proton <=> Glutamate + L-glutamic in the chloroplast. L-ornithine:2-oxo-acid aminotransferase (EC 2.6.1.13), encoded by GRMZM2G119583_T02.CDS or GRMZM2G119583_T01.CDS or GRMZM2G005973_T01.CDS. Evidence and GPR from Uniprot or BRENDA

Genes: ARGAH2, GRMZM2G119583_T02.CDS, GRMZM2G119583_T01.CDS, GRMZM2G005973_T01.CDS